# Pinene, camphor and geraniol degradation - Thermus thermophilus JL-18
KEGG pathway ttl00907
Organism: Thermus thermophilus JL-18 (Prokaryotes > Bacteria > Deinococcota > Thermus)
Genes are placed on KEGG's reference pathway by orthology. The organism may not use every step.
Class: Metabolism > Metabolism of terpenoids and polyketides

Reactions:
  3-Hydroxy-3-(4-methylpent-3-en-1-yl)glutaryl-CoA => 7-Methyl-3-oxo-6-octenoyl-CoA. 3-Hydroxy-3-(4-methylpent-3-en-1-yl)glutaryl-CoA <=> 7-Methyl-3-oxo-6-octenoyl-CoA + Acetate (R08090, EC 4.1.3.4). Catalysed by hydroxymethylglutaryl-CoA lyase: TtJL18_0516.
  7-Methyl-3-oxo-6-octenoyl-CoA => 5-Methylhex-4-enoyl-CoA. 7-Methyl-3-oxo-6-octenoyl-CoA + CoA <=> 5-Methylhex-4-enoyl-CoA + Acetyl-CoA (R08091, EC 2.3.1.16). Catalysed by acetyl-CoA acyltransferase: TtJL18_1157, TtJL18_1380.
  5-Methyl-3-oxo-4-hexenoyl-CoA => 3-Methylcrotonyl-CoA. 5-Methyl-3-oxo-4-hexenoyl-CoA + CoA <=> 3-Methylcrotonyl-CoA + Acetyl-CoA (R08095, EC 2.3.1.16). Catalysed by acetyl-CoA acyltransferase: TtJL18_1157, TtJL18_1380.
